Pathway: Tyrosine metabolism - Neorhizobium sp. NCHU2750
KEGG pathway nen00350
Organism: Neorhizobium sp. NCHU2750 (Prokaryotes > Bacteria > Alphaproteobacteria > Neorhizobium)
The steps and any description are KEGG's general ones. This genome's genes are matched to them by orthology.
Class: Metabolism > Amino acid metabolism

[Reactions]
* L-Tyrosine <=> 3-(4-Hydroxyphenyl)pyruvate. L-Tyrosine + 2-Oxoglutarate <=> 3-(4-Hydroxyphenyl)pyruvate + L-Glutamate (R00734, EC 2.6.1.1, 2.6.1.9). Catalysed by aspartate aminotransferase: aatA (NCHU2750_43690), aatA (NCHU2750_22600), NCHU2750_47130; histidinol-phosphate aminotransferase: hisC (NCHU2750_08970), hisC (NCHU2750_33530), hisC (NCHU2750_44000).
* 3,4-Dihydroxy-L-phenylalanine => Dopamine. 3,4-Dihydroxy-L-phenylalanine <=> Dopamine + CO2 (R02080, EC 4.1.1.28). Catalysed by aromatic-L-amino-acid/L-tryptophan decarboxylase: NCHU2750_21000.
* L-Tyrosine => Tyramine. L-Tyrosine <=> Tyramine + CO2 (R00736, EC 4.1.1.28). Catalysed by aromatic-L-amino-acid/L-tryptophan decarboxylase: NCHU2750_21000.
* Tyramine => 4-Hydroxyphenylacetaldehyde. Tyramine + H2O + Oxygen <=> 4-Hydroxyphenylacetaldehyde + Ammonia + Hydrogen peroxide (R02382, EC 1.4.3.4). Catalysed by monoamine oxidase: NCHU2750_27500.
* 3-Fumarylpyruvate => Pyruvate + Fumarate. 3-Fumarylpyruvate + H2O <=> Fumarate + Pyruvate (R01085, EC 3.7.1.20). Catalysed by fumarylpyruvate hydrolase: NCHU2750_16350.
* 2,4-Dihydroxyhept-2-enedioate => Succinate semialdehyde. Succinate semialdehyde + Pyruvate <=> 2,4-Dihydroxyhept-2-enedioate (R01647, EC 4.1.2.52). Catalysed by 4-hydroxy-2-oxoheptanedioate aldolase: hpaI (NCHU2750_09010), hpaI (NCHU2750_10630).
* Succinate semialdehyde => Succinate. Succinate semialdehyde + NAD+ + H2O <=> Succinate + NADH + H+ (R00713, EC 1.2.1.16). Catalysed by succinate-semialdehyde dehydrogenase / glutarate-semialdehyde dehydrogenase: gabD (NCHU2750_41320), gabD (NCHU2750_30030).
* Succinate semialdehyde => Succinate. Succinate semialdehyde + NADP+ + H2O <=> Succinate + NADPH + H+ (R00714, EC 1.2.1.16, 1.2.1.79). Catalysed by succinate-semialdehyde dehydrogenase / glutarate-semialdehyde dehydrogenase: gabD.
* Dopamine => 3,4-Dihydroxyphenylacetaldehyde. Dopamine + H2O + Oxygen <=> 3,4-Dihydroxyphenylacetaldehyde + Ammonia + Hydrogen peroxide (R04300, EC 1.4.3.4). Catalysed by monoamine oxidase: NCHU2750_27500.
* 3-Methoxytyramine => 3-Methoxy-4-hydroxyphenylacetaldehyde. 3-Methoxytyramine + H2O + Oxygen <=> 3-Methoxy-4-hydroxyphenylacetaldehyde + Hydrogen peroxide + Ammonia (R04890, EC 1.4.3.4). Catalysed by monoamine oxidase: NCHU2750_27500.
* L-Noradrenaline => 3,4-Dihydroxymandelaldehyde. L-Noradrenaline + H2O + Oxygen <=> 3,4-Dihydroxymandelaldehyde + Ammonia + Hydrogen peroxide (R02532, EC 1.4.3.4). Catalysed by monoamine oxidase: NCHU2750_27500.
* L-Normetanephrine => 3-Methoxy-4-hydroxyphenylglycolaldehyde. L-Normetanephrine + H2O + Oxygen <=> 3-Methoxy-4-hydroxyphenylglycolaldehyde + Ammonia + Hydrogen peroxide (R04893, EC 1.4.3.4). Catalysed by monoamine oxidase: NCHU2750_27500.
* L-Adrenaline => 3,4-Dihydroxymandelaldehyde. L-Adrenaline + H2O + Oxygen <=> 3,4-Dihydroxymandelaldehyde + Methylamine + Hydrogen peroxide (R02919, EC 1.4.3.4). Catalysed by monoamine oxidase: NCHU2750_27500.
* L-Metanephrine => 3-Methoxy-4-hydroxyphenylglycolaldehyde. L-Metanephrine + H2O + Oxygen <=> 3-Methoxy-4-hydroxyphenylglycolaldehyde + Hydrogen peroxide + Methylamine (R04894, EC 1.4.3.4). Catalysed by monoamine oxidase: NCHU2750_27500.
* 3,4-Dihydroxyphenylethyleneglycol <=> 3,4-Dihydroxymandelaldehyde. 3,4-Dihydroxyphenylethyleneglycol + NAD+ <=> 3,4-Dihydroxymandelaldehyde + NADH + H+ (R04880, EC 1.1.1.1). Catalysed by S-(hydroxymethyl)glutathione dehydrogenase / alcohol dehydrogenase: frmA (NCHU2750_19480); acetaldehyde dehydrogenase / alcohol dehydrogenase: adhE (NCHU2750_41620); alcohol dehydrogenase, propanol-preferring: adhP (NCHU2750_03280).
